bin22.mdl (vicru93/Community-scale-metabolic-modelling-in-AD): Murein Recycling
Organism: an organism or community that the file does not name
4 reactions and 6 genes.
The model file names no subsystems; reactions are grouped by the subsystem or pathway that their identifiers have in BiGG, VMH, KEGG or MetaCyc, so a group may be only a fragment of its pathway.

reaction | equation | compartment | EC | gene rule | PMID
N-Acetyl-D-glucosamine(anhydrous)N-Acetylmuramyl-tripeptide amidase | H2O + N-Acetyl-D-glucosamine(anhydrous)N-Acetylmuramyl-tripeptide <-> L-alanine-D-glutamate-meso-2,6-diaminoheptanedioate + N-Acetyl-D-glucosamine(anhydrous)N-Acetylmuramic acid | cytosol | - | bin22.fa_assembly.RAST.CDS.1845 and bin22.fa_assembly.RAST.CDS.401 and bin22.fa_assembly.RAST.CDS.1845_mRNA and bin22.fa_assembly.RAST.CDS.1713_mRNA and bin22.fa_assembly.RAST.CDS.1713 and bin22.fa_assembly.RAST.CDS.401_mRNA | -
anhydrous-N-Acetylmuramyl-tripeptide amidase | H2O + 1,6-anhydrous-N-Acetylmuramyl-tripeptide <-> L-alanine-D-glutamate-meso-2,6-diaminoheptanedioate + 1,6-anhydrous-N-Acetylmuramate | cytosol | - | bin22.fa_assembly.RAST.CDS.1845 and bin22.fa_assembly.RAST.CDS.401 and bin22.fa_assembly.RAST.CDS.1845_mRNA and bin22.fa_assembly.RAST.CDS.1713_mRNA and bin22.fa_assembly.RAST.CDS.1713 and bin22.fa_assembly.RAST.CDS.401_mRNA | -
anhydrous-N-Acetylmuramyl-tetrapeptide amidase | H2O + 1,6-anhydrous-N-Acetylmuramyl-tetrapeptide <-> L-alanine-D-glutamate-meso-2,6-diaminoheptanedioate-D-alanine + 1,6-anhydrous-N-Acetylmuramate | cytosol | - | bin22.fa_assembly.RAST.CDS.1845 and bin22.fa_assembly.RAST.CDS.401 and bin22.fa_assembly.RAST.CDS.1845_mRNA and bin22.fa_assembly.RAST.CDS.1713_mRNA and bin22.fa_assembly.RAST.CDS.1713 and bin22.fa_assembly.RAST.CDS.401_mRNA | -
N-Acetyl-D-glucosamine(anhydrous)N-Acetylmuramyl-tetrapeptide amidase | H2O + N-Acetyl-D-glucosamine(anhydrous)N-Acetylmuramyl-tetrapeptide <-> L-alanine-D-glutamate-meso-2,6-diaminoheptanedioate-D-alanine + N-Acetyl-D-glucosamine(anhydrous)N-Acetylmuramic acid | cytosol | - | bin22.fa_assembly.RAST.CDS.1845 and bin22.fa_assembly.RAST.CDS.401 and bin22.fa_assembly.RAST.CDS.1845_mRNA and bin22.fa_assembly.RAST.CDS.1713_mRNA and bin22.fa_assembly.RAST.CDS.1713 and bin22.fa_assembly.RAST.CDS.401_mRNA | -